Transport, Inner Membrane in Lactobacillus hilgardii DSM 20176 ATCC 8290
Subsystem of EMBL GEMs Lactobacillus hilgardii DSM 20176 ATCC 8290, a genome-scale metabolic model of Lactobacillus hilgardii DSM 20176 ATCC 8290. It holds 69 reactions and 27 genes.
The model file names no subsystems; reactions are grouped by the subsystem or pathway that their identifiers have in BiGG, VMH, KEGG or MetaCyc, so a group may be only a fragment of its pathway.

1. (R)-Propane-1,2-diol facilitated transport (periplasm)
   (R)-Propane-1,2-diol [periplasm] <=> (R)-Propane-1,2-diol [cytosol]

2. 2-Acyl-sn-glycero-3-phosphatidate (n-C14:0) transporter via facilitated diffusion (periplasm)
   2-tetradecanoyl-sn-glycerol 3-phosphate [periplasm] => 2-tetradecanoyl-sn-glycerol 3-phosphate [cytosol]

3. 2-Acyl-sn-glycero-3-phosphatidate (n-C16:0) transporter via facilitated diffusion (periplasm)
   2-hexadecanoyl-sn-glycerol 3-phosphate [periplasm] => 2-hexadecanoyl-sn-glycerol 3-phosphate [cytosol]

4. 2-Acyl-sn-glycero-3-phosphatidate (n-C16:1) transporter via facilitated diffusion (periplasm)
   2-hexadec-9-enoyl-sn-glycerol 3-phosphate [periplasm] => 2-hexadec-9-enoyl-sn-glycerol 3-phosphate [cytosol]

5. 2-Acyl-sn-glycero-3-phosphatidate (n-C18:0) transporter via facilitated diffusion (periplasm)
   2-octadecanoyl-sn-glycerol 3-phosphate [periplasm] => 2-octadecanoyl-sn-glycerol 3-phosphate [cytosol]

6. 2-Acyl-sn-glycero-3-phosphatidate (n-C18:1) transporter via facilitated diffusion (periplasm)
   2-octadec-11-enoyl-sn-glycerol 3-phosphate [periplasm] => 2-octadec-11-enoyl-sn-glycerol 3-phosphate [cytosol]

7. 2-Acyl-sn-glycero-3-phosphoethanolamine (n-C12:0) transporter via facilitated diffusion (periplasm)
   2-Acyl-sn-glycero-3-phosphoethanolamine (n-C12:0) [periplasm] => 2-Acyl-sn-glycero-3-phosphoethanolamine (n-C12:0) [cytosol]

8. 2-Acyl-sn-glycero-3-phosphoethanolamine (n-C14:0) transporter via facilitated diffusion (periplasm)
   2-Acyl-sn-glycero-3-phosphoethanolamine (n-C14:0) [periplasm] => 2-Acyl-sn-glycero-3-phosphoethanolamine (n-C14:0) [cytosol]

9. 2-Acyl-sn-glycero-3-phosphoethanolamine (n-C16:0) transporter via facilitated diffusion (periplasm)
   2-Acyl-sn-glycero-3-phosphoethanolamine (n-C16:0) [periplasm] => 2-Acyl-sn-glycero-3-phosphoethanolamine (n-C16:0) [cytosol]

10. 2-Acyl-sn-glycero-3-phosphoethanolamine (n-C16:1) transporter via facilitated diffusion (periplasm)
   2-Acyl-sn-glycero-3-phosphoethanolamine (n-C16:1) [periplasm] => 2-Acyl-sn-glycero-3-phosphoethanolamine (n-C16:1) [cytosol]

11. 2-Acyl-sn-glycero-3-phosphoethanolamine (n-C18:0) transporter via facilitated diffusion (periplasm)
   2-Acyl-sn-glycero-3-phosphoethanolamine (n-C18:0) [periplasm] => 2-Acyl-sn-glycero-3-phosphoethanolamine (n-C18:0) [cytosol]

12. 2-Acyl-sn-glycero-3-phosphoethanolamine (n-C18:1) transporter via facilitated diffusion (periplasm)
   2-Acyl-sn-glycero-3-phosphoethanolamine (n-C18:1) [periplasm] => 2-Acyl-sn-glycero-3-phosphoethanolamine (n-C18:1) [cytosol]

13. 2-Acyl-sn-glycero-3-phosphoglycerol (n-C12:0) transporter via facilitated diffusion (periplasm)
   2-Acyl-sn-glycero-3-phosphoglycerol (n-C12:0) [periplasm] => 2-Acyl-sn-glycero-3-phosphoglycerol (n-C12:0) [cytosol]

14. 2DHGLCNkt tpp
   H+ [periplasm] + 2-Dehydro-D-gluconate [periplasm] => H+ [cytosol] + 2-Dehydro-D-gluconate [cytosol]

15. 3,4DHBZ1t LPAREN pp RPAREN
   H+ [periplasm] + 3,4-Dihydroxybenzoate [periplasm] <=> H+ [cytosol] + 3,4-Dihydroxybenzoate [cytosol]

16. 4 hydroxyphenylacetate transport in via proton symport periplasm
   H+ [periplasm] + 4-Hydroxyphenylacetate [periplasm] => H+ [cytosol] + 4-Hydroxyphenylacetate [cytosol]
   Genes: GQR93_RS09615 [WP_003554758_1]

17. 5-Dehydro-D-gluconate transport via proton symport, reversible (periplasm)
   5-Dehydro-D-gluconate [periplasm] + H+ [periplasm] <=> 5-Dehydro-D-gluconate [cytosol] + H+ [cytosol]

18. Acetaldehyde reversible transport (periplasm)
   Acetaldehyde [periplasm] <=> Acetaldehyde [cytosol]
   Genes: none (spontaneous)

19. Adenine transport via proton symport (reversible) (periplasm)
   Adenine [periplasm] + H+ [periplasm] <=> Adenine [cytosol] + H+ [cytosol]
   Genes: WP_003558191.1

20. 2-oxoglutarate reversible transport via symport (periplasm)
   2-Oxoglutarate [periplasm] + H+ [periplasm] <=> 2-Oxoglutarate [cytosol] + H+ [cytosol]
   Genes: WP_003634040.1

21. L-alanine transport in via proton symport (periplasm)
   L-Alanine [periplasm] + H+ [periplasm] => L-Alanine [cytosol] + H+ [cytosol]
   Genes: WP_003634076.1

22. L-arabinose transport via proton antiport (periplasm)
   L-Arabinose [cytosol] + H+ [periplasm] => H+ [cytosol] + L-Arabinose [periplasm]
   Genes: WP_003634441.1 or WP_003636086.1

23. Arginine/agmatine antiport (periplasm)
   Agmatine [cytosol] + L-Arginine [periplasm] <=> L-Arginine [cytosol] + Agmatine [periplasm]
   Genes: WP_003551590.1

24. Arginine/ornithine antiporter (periplasm)
   Ornithine [cytosol] + L-Arginine [periplasm] <=> L-Arginine [cytosol] + Ornithine [periplasm]
   Genes: arcD [WP_003552853_1]

25. L-aspartate transport in via proton symport (periplasm)
   L-Aspartate [periplasm] + H+ [periplasm] => L-Aspartate [cytosol] + H+ [cytosol]
   Genes: WP_003635109.1

26. Beta-alanine transport in via proton symport (periplasm)
   Beta-Alanine [periplasm] + H+ [periplasm] => Beta-Alanine [cytosol] + H+ [cytosol]
   Genes: WP_003634076.1

27. Benzyl alcohol transport in via proton symport (periplasm)
   H+ [periplasm] + Benzyl alcohol [periplasm] => H+ [cytosol] + Benzyl alcohol [cytosol]

28. Calcium transport via ABC system (periplasm), EC 3.6.3.8
   ATP [cytosol] + H2O [cytosol] + Calcium [periplasm] => ADP [cytosol] + Calcium [cytosol] + H+ [cytosol] + Phosphate [cytosol]
   Genes: WP_003635134.1 or WP_003635450.1

29. Catechol transport via diffusion   periplasm
   Catechol [periplasm] <=> Catechol [cytosol]

30. L-cysteine export via ABC system (cytoplasm to periplasm), EC 3.6.3.21
   ATP [cytosol] + L-Cysteine [cytosol] + H2O [cytosol] => ADP [cytosol] + H+ [cytosol] + Phosphate [cytosol] + L-Cysteine [periplasm]
   Genes: WP_003636478.1 and WP_003636480.1

31. D-alanine transport in via proton symport (periplasm)
   D-Alanine [periplasm] + H+ [periplasm] => D-Alanine [cytosol] + H+ [cytosol]
   Genes: WP_003634076.1

32. D-arabinose transport via proton antiport (periplasm)
   H+ [periplasm] + D Arabinose [cytosol] => H+ [cytosol] + D Arabinose [periplasm]
   Genes: WP_003634441.1 or WP_003635511.1 or WP_003636086.1

33. Deoxy D ribose transport via proton symport periplasm
   H+ [periplasm] + Deoxyribose [periplasm] <=> H+ [cytosol] + Deoxyribose [cytosol]
   Genes: WP_040472617.1

34. D-serine transport in via proton symport (periplasm)
   H+ [periplasm] + D-Serine [periplasm] => H+ [cytosol] + D-Serine [cytosol]
   Genes: WP_003634076.1

35. Iron (III) transport via ABC system (GTP) (periplasm)
   GTP [cytosol] + H2O [cytosol] + Fe3+ [periplasm] => Fe3+ [cytosol] + GDP [cytosol] + H+ [cytosol] + Phosphate [cytosol]

36. Enterochelin transport (secretion)
   Enterochelin [cytosol] + H+ [periplasm] => H+ [cytosol] + Enterochelin [periplasm]
   Genes: WP_003635512.1

37. Sn-glycerol-3-phosphoglycerol transport via ABC system (periplasm)
   ATP [cytosol] + H2O [cytosol] + Glycerophosphoglycerol [periplasm] => ADP [cytosol] + Glycerophosphoglycerol [cytosol] + H+ [cytosol] + Phosphate [cytosol]

38. D-galactose transport in via proton symport (periplasm)
   D-Galactose [periplasm] + H+ [periplasm] => D-Galactose [cytosol] + H+ [cytosol]
   Genes: WP_003559371.1

39. D-gluconate transport via proton symport, reversible (periplasm)
   D-Gluconate [periplasm] + H+ [periplasm] <=> D-Gluconate [cytosol] + H+ [cytosol]
   Genes: WP_056956051.1

40. D-glucose transport in via proton symport (periplasm)
   D-Glucose [periplasm] + H+ [periplasm] => D-Glucose [cytosol] + H+ [cytosol]
   Genes: WP_003559371.1

41. L-glutamate transport via proton symport, reversible (periplasm)
   L-Glutamate [periplasm] + H+ [periplasm] <=> L-Glutamate [cytosol] + H+ [cytosol]
   Genes: WP_003635109.1

42. Glycine transport in via proton symport (periplasm)
   Glycine [periplasm] + H+ [periplasm] => Glycine [cytosol] + H+ [cytosol]
   Genes: WP_003634076.1

43. Guanine transport in via proton symport (periplasm)
   Guanine [periplasm] + H+ [periplasm] => Guanine [cytosol] + H+ [cytosol]
   Genes: WP_003558191.1

44. H2O transport via diffusion (periplasm)
   H2O [periplasm] <=> H2O [cytosol]
   Genes: none (spontaneous)

45. Hexanoate transport via proton symport, reversible (periplasm)
   H+ [periplasm] + Hexanoate (n-C6:0) [periplasm] <=> H+ [cytosol] + Hexanoate (n-C6:0) [cytosol]

46. Hypoxanthine transport in via proton symport (periplasm)
   H+ [periplasm] + Hypoxanthine [periplasm] => H+ [cytosol] + Hypoxanthine [cytosol]
   Genes: WP_003558191.1

47. Hypoxanthine transport (periplasm)
   Hypoxanthine [periplasm] <=> Hypoxanthine [cytosol]

48. Lactose transport via proton aniport (periplasm)
   Lactose [cytosol] + H+ [periplasm] => H+ [cytosol] + Lactose [periplasm]
   Genes: WP_003634441.1 or WP_003636086.1

49. Phosphatidate transport via ABC system (n-C14:0, periplasm)
   ATP [cytosol] + H2O [cytosol] + 1,2-ditetradecanoyl-sn-glycerol 3-phosphate [cytosol] => ADP [cytosol] + H+ [cytosol] + Phosphate [cytosol] + 1,2-ditetradecanoyl-sn-glycerol 3-phosphate [periplasm]
   Genes: WP_003634255.1 or WP_003634693.1

50. Phosphatidate transport via ABC system (n-C16:0, periplasm)
   ATP [cytosol] + H2O [cytosol] + 1,2-dihexadecanoyl-sn-glycerol 3-phosphate [cytosol] => ADP [cytosol] + H+ [cytosol] + Phosphate [cytosol] + 1,2-dihexadecanoyl-sn-glycerol 3-phosphate [periplasm]
   Genes: WP_003634255.1 or WP_003634693.1

51. Phosphatidate transport via ABC system (n-C16:1, periplasm)
   ATP [cytosol] + H2O [cytosol] + 1,2-dihexadec-9-enoyl-sn-glycerol 3-phosphate [cytosol] => ADP [cytosol] + H+ [cytosol] + Phosphate [cytosol] + 1,2-dihexadec-9-enoyl-sn-glycerol 3-phosphate [periplasm]
   Genes: WP_003634255.1 or WP_003634693.1

52. Phosphatidate transport via ABC system (n-C18:0, periplasm)
   ATP [cytosol] + H2O [cytosol] + 1,2-dioctadecanoyl-sn-glycerol 3-phosphate [cytosol] => ADP [cytosol] + H+ [cytosol] + Phosphate [cytosol] + 1,2-dioctadecanoyl-sn-glycerol 3-phosphate [periplasm]
   Genes: WP_003634255.1 or WP_003634693.1

53. Phosphatidate transport via ABC system (n-C18:1, periplasm)
   ATP [cytosol] + H2O [cytosol] + 1,2-dioctadec-11-enoyl-sn-glycerol 3-phosphate [cytosol] => ADP [cytosol] + H+ [cytosol] + Phosphate [cytosol] + 1,2-dioctadec-11-enoyl-sn-glycerol 3-phosphate [periplasm]
   Genes: WP_003634255.1 or WP_003634693.1

54. Phosphatidylethanolamine transport via ABC system (n-C12:0, periplasm)
   ATP [cytosol] + H2O [cytosol] + Phosphatidylethanolamine (didodecanoyl, n-C12:0) [cytosol] => ADP [cytosol] + H+ [cytosol] + Phosphate [cytosol] + Phosphatidylethanolamine (didodecanoyl, n-C12:0) [periplasm]
   Genes: WP_003634255.1 or WP_003634693.1

55. Phosphatidylethanolamine transport via ABC system (n-C14:0, periplasm)
   ATP [cytosol] + H2O [cytosol] + Phosphatidylethanolamine (ditetradecanoyl, n-C14:0) [cytosol] => ADP [cytosol] + H+ [cytosol] + Phosphate [cytosol] + Phosphatidylethanolamine (ditetradecanoyl, n-C14:0) [periplasm]
   Genes: WP_003634255.1 or WP_003634693.1

56. Phosphatidylethanolamine transport via ABC system (n-C16:0, periplasm)
   ATP [cytosol] + H2O [cytosol] + Phosphatidylethanolamine (dihexadecanoyl, n-C16:0) [cytosol] => ADP [cytosol] + H+ [cytosol] + Phosphate [cytosol] + Phosphatidylethanolamine (dihexadecanoyl, n-C16:0) [periplasm]
   Genes: WP_003634255.1 or WP_003634693.1

57. Phosphatidylethanolamine transport via ABC system (n-C16:1, periplasm)
   ATP [cytosol] + H2O [cytosol] + Phosphatidylethanolamine (dihexadec-9enoyl, n-C16:1) [cytosol] => ADP [cytosol] + H+ [cytosol] + Phosphate [cytosol] + Phosphatidylethanolamine (dihexadec-9enoyl, n-C16:1) [periplasm]
   Genes: WP_003634255.1 or WP_003634693.1

58. Phosphatidylethanolamine transport via ABC system (n-C18:0, periplasm)
   ATP [cytosol] + H2O [cytosol] + Phosphatidylethanolamine (dioctadecanoyl, n-C18:0) [cytosol] => ADP [cytosol] + H+ [cytosol] + Phosphate [cytosol] + Phosphatidylethanolamine (dioctadecanoyl, n-C18:0) [periplasm]
   Genes: WP_003634255.1 or WP_003634693.1

59. Phosphatidylethanolamine transport via ABC system (n-C18:1, periplasm)
   ATP [cytosol] + H2O [cytosol] + Phosphatidylethanolamine (dioctadec-11-enoyl, n-C18:1) [cytosol] => ADP [cytosol] + H+ [cytosol] + Phosphate [cytosol] + Phosphatidylethanolamine (dioctadec-11-enoyl, n-C18:1) [periplasm]
   Genes: WP_003634255.1 or WP_003634693.1

60. Phosphatidylglycerol transport via ABC system (n-C12:0, periplasm)
   ATP [cytosol] + H2O [cytosol] + Phosphatidylglycerol (didodecanoyl, n-C12:0) [cytosol] => ADP [cytosol] + H+ [cytosol] + Phosphate [cytosol] + Phosphatidylglycerol (didodecanoyl, n-C12:0) [periplasm]
   Genes: WP_003634255.1 or WP_003634693.1

61. Putrescine transport via ABC system (periplasm), EC 3.6.3.31
   ATP [cytosol] + H2O [cytosol] + Putrescine [periplasm] => ADP [cytosol] + H+ [cytosol] + Phosphate [cytosol] + Putrescine [cytosol]
   Genes: WP_003634247.1

62. Spermidine transport out via proton antiport (periplasm)
   Spermidine [cytosol] + H+ [periplasm] => H+ [cytosol] + Spermidine [periplasm]
   Genes: GQR93_RS01095 [WP_003551466_1] and WP_040472786.1

63. D-xylose transport in via proton symport (periplasm)
   H+ [periplasm] + D-Xylose [periplasm] => H+ [cytosol] + D-Xylose [cytosol]
   Genes: WP_003635504.1

64. Glutathione export via ABC system (cytoplasm to periplasm)
   ATP [cytosol] + Reduced glutathione [cytosol] + H2O [cytosol] => ADP [cytosol] + H+ [cytosol] + Phosphate [cytosol] + Reduced glutathione [periplasm]
   Genes: WP_003634162.1 or (WP_003636478.1 and WP_003636480.1)

65. Reduced glutathione via ABC system (periplasm)
   ATP [cytosol] + H2O [cytosol] + Reduced glutathione [periplasm] => ADP [cytosol] + Reduced glutathione [cytosol] + H+ [cytosol] + Phosphate [cytosol]

66. L-lysine transport in via proton symport (periplasm)
   H+ [periplasm] + L-Lysine [periplasm] => H+ [cytosol] + L-Lysine [cytosol]
   Genes: GQR93_RS10955 [WP_003635641_1]

67. L-lysine transport out via proton antiport (cytoplasm to periplasm)
   L-Lysine [cytosol] + H+ [periplasm] => H+ [cytosol] + L-Lysine [periplasm]

68. Melibiose transport in via symport (periplasm)
   H+ [periplasm] + Melibiose [periplasm] => H+ [cytosol] + Melibiose [cytosol]
   Genes: WP_003556985.1

69. Melibiose transport in via antiport (periplasm)
   Melibiose [cytosol] + H+ [periplasm] => H+ [cytosol] + Melibiose [periplasm]
   Genes: WP_003634441.1 or WP_003636086.1

Genes: GQR93_RS09615, WP_003558191.1, WP_003634040.1, WP_003634076.1, WP_003634441.1, WP_003636086.1, WP_003551590.1, arcD, WP_003635109.1, WP_003635134.1, WP_003635450.1, WP_003636478.1, WP_003636480.1, WP_003635511.1, WP_040472617.1, WP_003635512.1, WP_003559371.1, WP_056956051.1, WP_003634162.1, GQR93_RS10955, WP_003556985.1, WP_003634255.1, WP_003634693.1, WP_003634247.1, GQR93_RS01095, WP_040472786.1, WP_003635504.1